The Consensus Genome-Scale Metabolic Model of Yeast (hongzhonglu/digital_cell_course): Pentose phosphate pathway
Organism: Saccharomyces cerevisiae S288C
15 reactions and 20 genes.

1. deoxyribokinase, EC 2.7.1.15
   2-deoxy-D-ribose + ATP -> 2-deoxy-D-ribose 5-phosphate + ADP + H+  (cytoplasm)
   Genes: RBK1

2. phosphoglucomutase, EC 5.4.2.2
   D-glucose 6-phosphate <-> D-glucose 1-phosphate  (cytoplasm)
   Genes: PGM2 or PGM1
   Evidence: PMID 18042468, 8119301

3. phosphopentomutase, EC 5.4.2.2, 5.4.2.7
   alpha-D-ribose 1-phosphate(2-) <-> ribose-5-phosphate  (cytoplasm)
   Genes: PGM1 or PGM2 or PRM15

4. phosphoribosylpyrophosphate synthetase, EC 2.7.6.1
   ATP + ribose-5-phosphate -> AMP + H+ + PRPP  (cytoplasm)
   Genes: (PRS1 and PRS2) or (PRS1 and PRS3) or (PRS1 and PRS4) or (PRS2 and PRS5) or (PRS4 and PRS5)
   Evidence: PMID 10212224

5. ribose-5-phosphate isomerase, EC 5.3.1.6
   D-ribulose 5-phosphate <-> ribose-5-phosphate  (cytoplasm)
   Genes: RKI1
   Evidence: PMID 9763699

6. transketolase 1, EC 2.2.1.1
   D-xylulose 5-phosphate + ribose-5-phosphate <-> glyceraldehyde 3-phosphate + sedoheptulose 7-phosphate  (cytoplasm)
   Genes: TKL2 or TKL1
   Evidence: PMID 8268320

7. transaldolase, EC 2.2.1.2
   glyceraldehyde 3-phosphate + sedoheptulose 7-phosphate <-> D-erythrose 4-phosphate + D-fructose 6-phosphate  (cytoplasm)
   Genes: NQM1 or TAL1
   Evidence: PMID 8300619

8. transketolase 2, EC 2.2.1.1
   D-erythrose 4-phosphate + D-xylulose 5-phosphate <-> D-fructose 6-phosphate + glyceraldehyde 3-phosphate  (cytoplasm)
   Genes: TKL2 or TKL1

9. ribokinase, EC 2.7.1.15
   ATP + D-ribose -> ADP + H+ + ribose-5-phosphate  (cytoplasm)
   Genes: RBK1
   Evidence: PMID 1964349
   Note: KEGG ID curated (PR #220)

10. D-Gluconate:NADP+ 5-oxidoreductase, EC 1.1.1.-, 1.1.1.69
   H+ + NADPH + 5-dehydro-D-gluconate -> NADP(+) + D-gluconate  (cytoplasm)
   Note: added after the Biolog update (PR #149); rhea:23936;5-dehydro-D-gluconate_C Source

11. glucose 6-phosphate dehydrogenase, EC 1.1.1.49
   D-glucose 6-phosphate + NADP(+) -> 6-O-phosphono-D-glucono-1,5-lactone + H+ + NADPH  (cytoplasm)
   Genes: ZWF1
   Evidence: PMID 2269430

12. 6-phosphogluconolactonase, EC 3.1.1.31
   6-O-phosphono-D-glucono-1,5-lactone + H2O -> 6-phospho-D-gluconate + H+  (cytoplasm)
   Genes: SOL4 or SOL3
   Evidence: PMID 14454532

13. phosphogluconate dehydrogenase, EC 1.1.1.44
   6-phospho-D-gluconate + NADP(+) -> CO2 + D-ribulose 5-phosphate + NADPH  (cytoplasm)
   Genes: GND2 or GND1
   Evidence: PMID 24626

14. ribulose 5-phosphate 3-epimerase, EC 5.1.3.1
   D-ribulose 5-phosphate <-> D-xylulose 5-phosphate  (cytoplasm)
   Genes: RPE1
   Evidence: PMID 9032985

15. 6-phosphogluconate phosphatase, EC 3.1.3.-, 3.1.3.2, 3.1.3.29
   6-phospho-D-gluconate + H2O -> phosphate + D-gluconate  (cytoplasm)
   Note: metabolites observed in metabolomics data (PR #156) | model.S(610,3928) curated (PR #222)